Path2Models BMID000000142485: Aminoacyl-tRNA biosynthesis
Organism: Mycoplasma mycoides subsp. mycoides SC (strain Gladysdale)
24 reactions and 25 genes.
The model assigns no subsystems; reactions are grouped by the KEGG pathway of their KEGG reaction, so a group may be only a fragment of its pathway. Arrows are two-way because the pipeline did not curate directions.

reaction | equation | compartment | EC | gene rule | PMID
MNXR55425_i: 10-Formyltetrahydrofolate:L-methionyl-tRNA N-formyltransferase | (6S)-5,6,7,8-tetrahydrofolate + N-formylmethionyl-tRNA(fMet) <=> 10-formyltetrahydrofolate(2-) + Met-tRNA(Met) | intracellular | 2.1.2.9 | MMS_A0500 | -
MNXR48613_i: L-Methionine:tRNAMet ligase (AMP-forming) | H(+) + diphosphate(3-) + AMP + Met-tRNA(Met) <=> ATP + L-methionine zwitterion + tRNA(Met) | intracellular | 6.1.1.10 | MMS_A0012 | -
MNXR55176_i: L-Cysteine:tRNA(Cys) ligase (AMP-forming) | H(+) + ATP + L-cysteine zwitterion + tRNA(Cys) <=> diphosphate(3-) + AMP + L-cysteinyl-tRNA(Cys) | intracellular | 6.1.1.16 | MMS_A1051 | -
MNXR48610_i: L-Isoleucine:tRNA(Ile) ligase (AMP-forming) | H(+) + diphosphate(3-) + AMP + L-isoleucyl-tRNA(Ile) <=> L-isoleucine zwitterion + ATP + tRNA(Ile) | intracellular | 6.1.1.5 | MMS_A0643 | -
MNXR48605_i: L-Asparagine:tRNA(Asn) ligase (AMP-forming) | H(+) + diphosphate(3-) + AMP + Asn-tRNA(Asn) <=> L-asparagine zwitterion + ATP + tRNA(Asn) | intracellular | 6.1.1.22 | MMS_A0084 | -
MNXR48609_i: L-Histidine:tRNA(His) ligase (AMP-forming) | H(+) + diphosphate(3-) + AMP + L-histidyl-tRNA(His) <=> L-histidine zwitterion + ATP + tRNA(His) | intracellular | 6.1.1.21 | MMS_A0369 | -
MNXR48614_i: L-Phenylalanine:tRNA(Ala) ligase (AMP-forming) | H(+) + diphosphate(3-) + AMP + L-phenylalanyl-tRNA(Phe) <=> ATP + tRNA(Phe) + L-phenylalanine | intracellular | 6.1.1.20 | MMS_A0652 or MMS_A0653 | -
MNXR48603_i: L-Arginine:tRNA(Arg) ligase (AMP-forming) | 2 H(+) + diphosphate(3-) + AMP + Arg-tRNA(Arg) <=> ATP + L-argininium(1+) + tRNA(Arg) | intracellular | 6.1.1.19 | MMS_A0659 | -
MNXR48608_i: glycine:tRNA(Gly) ligase (AMP-forming) | H(+) + diphosphate(3-) + AMP + glycyl-tRNA(Gly) <=> glycine + ATP + tRNA(Gly) | intracellular | 6.1.1.14 | MMS_A0514 | -
MNXR55086_i: L-Aspartate:tRNA(Asp) ligase (AMP-forming) | ATP + L-aspartate(1-) + tRNA(Asp) <=> diphosphate(3-) + AMP + L-aspartyl-tRNA(Asn) | intracellular | 6.1.1.12, 6.1.1.23 | MMS_A0368 or MMS_A0481 | -
MNXR36000_i: Asp-tRNA(Asn):L-glutamine amido-ligase (ADP-forming) | H2O + ATP + L-glutamine zwitterion + L-aspartyl-tRNA(Asn) <=> 2 H(+) + ADP + L-glutamate + Asn-tRNA(Asn) + phosphate | intracellular | 6.3.5.6 | MMS_A0835 or MMS_A0836 or MMS_A0837 | -
MNXR59559_i: Glu-tRNA(Gln):L-glutamine amido-ligase(ADP-forming) | H2O + ATP + L-glutamine zwitterion + L-glutamyl-tRNA(Glu) <=> 2 H(+) + ADP + L-glutamate + Gln-tRNA(Gln) + phosphate | intracellular | 6.3.5.7 | MMS_A0835 or MMS_A0836 or MMS_A0837 | -
MNXR59509_i: L-Glutamate:tRNA(Gln) ligase (AMP-forming) | H(+) + ATP + tRNA(Gln) + L-glutamate <=> diphosphate(3-) + AMP + L-glutamyl-tRNA(Glu) | intracellular | 6.1.1.24 | MMS_A0152 | -
MNXR48752_i: L-glutamate:tRNA(Glu) ligase (AMP-forming) | ATP + L-glutamate + tRNA(Glu) <=> diphosphate(3-) + AMP + L-glutamyl-tRNA(Glu) | intracellular | 6.1.1.17, 6.1.1.24 | MMS_A0152 | -
MNXR48615_i: L-Serine:tRNA(Ser) ligase (AMP-forming) | H(+) + diphosphate(3-) + AMP + L-seryl-tRNA(Ser) <=> ATP + L-serine + tRNA(Ser) | intracellular | 6.1.1.11 | MMS_A0067 | -
MNXR60695_i: L-serine:tRNASec ligase (AMP-forming) | H(+) + ATP + L-serine + tRNA(Sec) <=> diphosphate(3-) + AMP + L-seryl-tRNA(Sec) | intracellular | 6.1.1.11 | MMS_A0067 | -
MNXR50045_i: L-Valine:tRNAVal ligase (AMP-forming) | H(+) + diphosphate(3-) + AMP + L-valyl-tRNA(Val) <=> L-valine zwitterion + ATP + tRNA(Val) | intracellular | 6.1.1.9 | MMS_A0333 | -
MNXR39686_i: L-Alanine:tRNA(Ala) ligase (AMP-forming) | H(+) + diphosphate(3-) + AMP + Ala-tRNA(Ala) <=> ATP + L-alanine zwitterion + tRNA(Ala) | intracellular | 6.1.1.7 | MMS_A0205 | -
MNXR55679_i: L-Lysine:tRNALys ligase (AMP-forming) | H(+) + ATP + L-lysinium(1+) + MNXM95609 <=> diphosphate(3-) + AMP + L-lysyl-tRNA(Lys) | intracellular | 6.1.1.6 | MMS_A0070 | -
MNXR48611_i: L-Leucine:tRNA(Leu) ligase (AMP-forming) | H(+) + diphosphate(3-) + AMP + Leu-tRNA(Leu) <=> L-leucine zwitterion + ATP + tRNA(Leu) | intracellular | 6.1.1.4 | MMS_A0778 | -
MNXR48616_i: L-Threonine:tRNA(Thr) ligase (AMP-forming) | H(+) + diphosphate(3-) + AMP + L-threonyl-tRNA(Thr) <=> L-threonine zwitterion + ATP + tRNA(Thr) | intracellular | 6.1.1.3 | MMS_A0295 | -
MNXR48617_i: L-Tryptophan -tRNA(Trp) ligase (AMP-forming) | H(+) + diphosphate(3-) + AMP + L-tryptophyl-tRNA(Trp) <=> ATP + tRNA(Trp) + L-tryptophan zwitterion | intracellular | 6.1.1.2 | MMS_A0394 | -
MNXR39679_i: L-Tyrosine:tRNA(Tyr) ligase (AMP-forming) | H(+) + diphosphate(3-) + AMP + L-tyrosyl-tRNA(Tyr) <=> ATP + L-tyrosine zwitterion + tRNA(Tyr) | intracellular | 6.1.1.1 | MMS_A0750 | -
MNXR39691_i: L-proline:tRNA(Pro) ligase (AMP-forming) | H(+) + diphosphate(3-) + AMP + L-prolyl-tRNA(Pro) <=> L-proline + ATP + tRNA(Pro) | intracellular | 6.1.1.15 | MMS_A0362 | -